A KEGG organism pathway
Organism: Candidatus Karelsulcia muelleri ML (Prokaryotes > Bacteria > Bacteroidota > Karelsulcia)
Projected from a reference pathway through KEGG orthologs, so not all of it need apply to this organism.
Only part of this genome's gene assignments is listed here.

Genes
  trpE (SMML_v1c00830): anthranilate synthase component I [K01657; EC 4.1.3.27]
  trpD (SMML_v1c00820): anthranilate synthase component II [K01658; EC 4.1.3.27]
  secA (SMML_v1c00900): preprotein translocase subunit SecA [K03070; EC 7.4.2.8]
  secY (SMML_v1c01670): preprotein translocase subunit SecY [K03076]

The pathway described above: Quorum sensing - Candidatus Karelsulcia muelleri ML
KEGG pathway smum02024
Class: Cellular Processes > Cellular community - prokaryotes
